One subsystem of AGORA2 Streptococcus dysgalactiae subsp equisimilis RE378, a genome-scale metabolic model of Streptococcus dysgalactiae subsp equisimilis RE378, version 2.01: 7 reactions and 6 genes.

1. geranylgeranyltranstransferase, EC 2.5.1.81
   2-trans,6-trans,10-trans-geranylgeranyl diphosphate(3-) + Isopentenyl diphosphate -> all-trans-Pentaprenyl diphosphate + Diphosphate  (cytosol)
   Genes: (GGS_RS00600 or GGS_RS04995) or GGS_RS05005
   MetaNetX MNXR71442

2. trans-pentaprenyltranstransferase, EC 2.5.1.90
   Isopentenyl diphosphate + all-trans-Pentaprenyl diphosphate -> all-trans-Hexaprenyl diphosphate + Diphosphate  (cytosol)
   Genes: (GGS_RS04995 or GGS_RS00600) or GGS_RS05005
   MetaNetX MNXR74519

3. trans-hexaprenyltranstransferase, EC 2.5.1.30
   all-trans-Hexaprenyl diphosphate + Isopentenyl diphosphate -> all-trans-Heptaprenyl diphosphate + Diphosphate  (cytosol)
   Genes: GGS_RS05005 and (GGS_RS04995 or GGS_RS00600)
   MetaNetX MNXR69238

4. all-trans-Heptaprenyltransferase, EC 2.5.1.90
   all-trans-Heptaprenyl diphosphate + Isopentenyl diphosphate -> all-trans-Octaprenyl diphosphate + Diphosphate  (cytosol)
   MetaNetX MNXR74518

5. dimethylallyl-diphosphate:leachianone-G 2-dimethylallyltransferase
   Dimethylallyl diphosphate + Leachianone G <-> Diphosphate + Sophoraflavanone G  (cytosol)
   Genes: GGS_RS06145

6. dimethylallyl-diphosphate:naringenin 8-dimethylallyltransferase
   Dimethylallyl diphosphate + Naringenin <-> Flavaprenin + Diphosphate  (cytosol)
   Genes: I6H74_RS01020 [WP_003058398.1]

7. S-prenyl-L-cysteine:oxygen oxidoreductase
   H2O + O2 + Prenyl-L-cysteine -> L-cysteine + Hydrogen peroxide + Prenal  (cytosol)
   Genes: WP_003054395.1

Subsystem: Terpenoid backbone biosynthesis